Oxidative phosphorylation in Acinetobacter baumannii strain 405416.6
Subsystem of iCN718 strain model 405416.6, a genome-scale metabolic model of Acinetobacter baumannii strain 405416.6. It holds 7 reactions and 30 genes.

1. NADH dehydrogenase (ubiquinone-8 ) (NADH5)
   H+ + Nicotinamide adenine dinucleotide - reduced + Ubiquinone-8 → Nicotinamide adenine dinucleotide + Ubiquinol-8  (cytosol)
   Genes: (ABAYE3048 and ABAYE3049 and ABAYE3050 and ABAYE3051 and ABAYE3052 and ABAYE3053 and ABAYE3054 and ABAYE3055 and ABAYE3056 and ABAYE3057 and ABAYE3058 and ABAYE3059 and ABAYE3060) and (ABAYE0977 or ABAYE1736)

2. NADH dehydrogenase (menaquinone-8 & 0 protons) (NADH10)
   H+ + Menaquinone 8 + Nicotinamide adenine dinucleotide - reduced → Menaquinol 8 + Nicotinamide adenine dinucleotide  (cytosol)
   Genes: (ABAYE3048 and ABAYE3049 and ABAYE3050 and ABAYE3051 and ABAYE3052 and ABAYE3053 and ABAYE3054 and ABAYE3055 and ABAYE3056 and ABAYE3057 and ABAYE3058 and ABAYE3059 and ABAYE3060) and (ABAYE0977 or ABAYE1736)

3. NADH dehydrogenase (demethylmenaquinone-8 & 0 protons) (NADH9)
   2-Demethylmenaquinone 8 + H+ + Nicotinamide adenine dinucleotide - reduced → 2-Demethylmenaquinol 8 + Nicotinamide adenine dinucleotide  (cytosol)
   Genes: (ABAYE3048 and ABAYE3049 and ABAYE3050 and ABAYE3051 and ABAYE3052 and ABAYE3053 and ABAYE3054 and ABAYE3055 and ABAYE3056 and ABAYE3057 and ABAYE3058 and ABAYE3059 and ABAYE3060) and (ABAYE0977 or ABAYE1736)

4. Succinate dehyrdogenase (SUCD4)
   Flavin adenine dinucleotide reduced + Ubiquinone-8 → Flavin adenine dinucleotide oxidized + Ubiquinol-8  (cytosol)
   Genes: ABAYE0774 and ABAYE0775 and ABAYE0776 and sdhB [ABAYE0777]

5. Cytochrome oxidase bd (ubiquinol-8: 2 protons) (CYTBD)
   2 H+ [cytosol] + 0.5 O2 [cytosol] + Ubiquinol-8 [cytosol] → H2O [cytosol] + 2 H+ [extracellular space] + Ubiquinone-8 [cytosol]
   Genes: ABAYE1385 and ABAYE1386 and ABAYE1387 and ABAYE1388 and ABAYE1389 and ((ABAYE1636 and ABAYE1637) or (ABAYE2219 and ABAYE2220))

6. Inorganic diphosphatase (PPA), EC 3.6.1.1
   H2O + Diphosphate → H+ + 2 Phosphate  (cytosol)
   Genes: ABAYE3675

7. Polyphosphate kinase (PPK)
   ATP C10H12N5O13P3 + Phosphate ⇌ ADP C10H12N5O10P2 + Diphosphate  (cytosol)
   Genes: ABAYE2803